Benzoate degradation in Arcobacter nitrofigilis (strain ATCC 33309 / DSM 7299 / LMG 7604 / NCTC 12251 / CI)
Subsystem of Path2Models BMID000000140561, a genome-scale metabolic model of Arcobacter nitrofigilis (strain ATCC 33309 / DSM 7299 / LMG 7604 / NCTC 12251 / CI). It holds 7 reactions and 6 genes.
The model assigns no subsystems; reactions are grouped by the KEGG pathway of their KEGG reaction, so a group may be only a fragment of its pathway. Arrows are two-way because the pipeline did not curate directions.

reaction | equation | compartment | EC | gene rule | PMID
MNXR1863_i: (S)-3-Hydroxybutanoyl-CoA hydro-lyase | H2O + crotonoyl-CoA(4-) <-> (S)-3-hydroxybutanoyl-CoA(4-) | intracellular | 4.2.1.-, 4.2.1.116, 4.2.1.17, 4.2.1.55 | Arnit_1347 | -
MNXR5688_i: (S)-3-Hydroxybutanoyl-CoA:NADP+ oxidoreductase | H(+) + acetoacetyl-CoA(4-) + NADPH <-> (S)-3-hydroxybutanoyl-CoA(4-) + NADP(+) | intracellular | 1.1.1.157, 1.1.1.35 | Arnit_1347 | -
MNXR341_i: Acetyl-CoA:acetyl-CoA C-acetyltransferase | CoA + acetoacetyl-CoA(4-) <-> 2 acetyl-CoA(4-) | intracellular | 2.3.1.16, 2.3.1.9 | Arnit_1348 | -
MNXR16213_i: R05586 | CoA + 3-oxopimeloyl-CoA(5-) <-> acetyl-CoA(4-) + glutaryl-CoA(5-) | intracellular | 2.3.1.- | Arnit_0347 | -
MNXR2997_i: 4-hydroxy-2-oxopentanoate pyruvate-lyase (acetaldehyde-forming) | pyruvate + acetaldehyde <-> 4-hydroxy-2-oxopentanoate | intracellular | 4.1.3.39 | Arnit_0945 | -
MNXR228_i: 4-Carboxymuconolactone carboxy-lyase | H(+) + 2-(carboxylatomethyl)-5-oxo-2,5-dihydro-2-furoate(2-) <-> CO(2) + 5-oxo-4,5-dihydro-2-furylacetate | intracellular | 4.1.1.44 | Arnit_1166 | -
MNXR59574_i: R03966 | (3E)-2-oxohex-3-enedioate <-> (3E)-2-oxohex-3-enedioate | intracellular | 5.3.2.-, 5.3.2.6 | Arnit_2695 | -

Genes: Arnit_1347, Arnit_1348, Arnit_0945, Arnit_1166, Arnit_0347, Arnit_2695